One subsystem of Legionella_pneumophila_subsp._pneumophila_str._Philadelphia_1_SEED_model (yw595/SEED), a genome-scale metabolic model of Legionella pneumophila subsp. pneumophila str. Philadelphia 1: 4 reactions and 4 genes.

- L-Histidine -> NH3 + Urocanate in the cytosol. L-Histidine ammonia-lyase (EC 4.3.1.3), encoded by peg.161.
- 4-Imidazolone-5-propanoate <-> H2O + Urocanate in the cytosol. 4,5-Dihydro-4-oxo-5-imidazolepropanoate hydro-lyase (EC 4.2.1.49), encoded by peg.160.
- L-Glutamate + Formamide -> H2O + N-Formimino-L-glutamate in the cytosol. N-Formimino-L-glutamate formiminohydrolase (EC 3.5.3.8), encoded by peg.2402.
- H2O + 4-Imidazolone-5-propanoate -> N-Formimino-L-glutamate in the cytosol. 4-imidazolone-5-propanoate amidohydrolase (EC 3.5.2.7), encoded by peg.2404.

Genes: peg.161, peg.2402, peg.2404, peg.160

Subsystem: Histidine Degradation